One subsystem of 85962.8 (emmamglass/Bacterial_Pathogens_GENRE_Database), a genome-scale metabolic model of Helicobacter pylori 26695: 5 reactions and 6 genes.
The model file names no subsystems; reactions are grouped by the subsystem or pathway that their identifiers have in BiGG, VMH, KEGG or MetaCyc, so a group may be only a fragment of its pathway.
The model names genes by KEGG entries, such as mhw:ACT01_07725. These are probably homologs, not this organism's own genes.

- Diglucosyl-diacylglycerol + Phosphatidylglycerol ⇌ Glycerophosphoglycoglycerolipid + 1,2-Diacyl-sn-glycerol in the cytosol. Phosphatidylglycerol:Membrane-Derived-Oligosaccharide-D-Glucose Glycerophosphotransferase (EC 2.7.8.20), encoded by mhw:ACT01_07725.
- 1,2-Diacyl-sn-glycerol + UDP-glucose ⇌ Glcbeta1->3acyl2Gro + UDP in the cytosol. UDPglucose:1,2-diacylglycerol 3-D-glucosyltransferase (EC 2.4.1.157, 2.4.1.336), encoded by ocy:OSSY52_22400.
- ATP + 1,2-Diacyl-sn-glycerol ⇌ ADP + H+ + 1,2-diacyl-sn-glycerol 3-phosphate in the cytosol. ATP:1,2-diacylglycerol 3-phosphotransferase (EC 2.7.1.107), encoded by hpy:HP0700.
- CoA + 2 H+ + 1,2-diacyl-sn-glycerol 3-phosphate ⇌ 1-Acyl-sn-glycerol 3-phosphate + Acyl-CoA in the cytosol. Acyl-Coa:1-Acyl-Sn-Glycerol-3-Phosphate 2-O-Acyltransferase (EC 2.3.1.51), encoded by hpy:HP1348.
- Glycerol-3-phosphate + Acyl-CoA + H+ ⇌ 1-Acyl-sn-glycerol 3-phosphate + CoA in the cytosol. acyl-CoA:sn-glycerol-3-phosphate 1-O-acyltransferase (EC 2.3.1.15), encoded by hpy:HP1509 or heo:C694_01000.

Genes: hpy:HP1509, heo:C694_01000, ocy:OSSY52_22400, hpy:HP0700, mhw:ACT01_07725, hpy:HP1348

Subsystem: Glycerolipid metabolism